Pyrimidine catabolism in Bacteroides ovatus CL02T12C04
Subsystem of AGORA2 Bacteroides ovatus CL02T12C04, a genome-scale metabolic model of Bacteroides ovatus CL02T12C04, version 2.01. It holds 15 reactions and 17 genes.

reaction | equation | compartment | EC | gene rule | PMID
ATP:2-deoxy-5-hydroxymethylcytidine-5-diphosphate phosphotransferase | 2-Deoxy-5-hydroxymethylcytidine-5-diphosphate + ATP <=> 2-Deoxy-5-hydroxymethylcytidine-5-triphosphate + ADP | cytosol | - | WP_004305483.1 | -
ATP:5-hydroxymethyldeoxycytidylate phosphotransferase | 2-Deoxy-5-hydroxymethylcytidine-5-diphosphate + ADP <=> 2-Deoxy-5-hydroxymethylcytidine 5-phosphate + ATP | cytosol | - | thiL | -
dCMP deaminase irreversible | dCMP + H2O + H+ => dUMP + Ammonium | cytosol | - | HMPREF1069_RS13370 | -
5-Nucleotidase (dUMP) | dUMP + H2O => Deoxyuridine + phosphate | cytosol | 3.1.3.5, 3.1.3.89 | (HMPREF1069_RS05785 or HMPREF1069_RS27185 or HMPREF1069_RS27180 or Bovatus_RS12840) or HMPREF1069_RS14600 | -
dCTP aminohydrolase (dUMP-forming) | dCTP + 2 H2O => dUMP + Ammonium + Diphosphate | cytosol | - | cdd or HMPREF1069_RS16410 | -
NAD dependent dihydoorotic acid dehydrogenase | (S)-dihydroorotate + NAD+ => H+ + NADH + Orotate | cytosol | - | 997885.3.619_10.peg | -
Dihydropyrimidinase (5, 6-Dihydrouracil) | 5,6-dihydrouracil + H2O => N-carbamoyl-beta-alaninate + H+ | cytosol | 3.5.2.2 | HMPREF1069_RS12005 or HMPREF1069_RS08745 | -
Dihydropyrimidinase (Dihydrothymine) | 5,6-dihydrothymine + H2O => 3-Ureidoisobutyrate + H+ | cytosol | 3.5.2.2 | HMPREF1069_RS12005 or HMPREF1069_RS08745 | -
DUTP Diphosphatase | dUTP + H2O => dUMP + H+ + Diphosphate | cytosol | 3.6.1.-, 3.6.1.23, 3.6.1.9 | (dut or HMPREF1069_RS21935) or HMPREF1069_RS23440 | -
5-Nucleotidase (UMP) | H2O + UMP => phosphate + Uridine | cytosol | 3.1.3.5 | Bovatus_RS12840 or HMPREF1069_RS27185 or HMPREF1069_RS27180 or HMPREF1069_RS05785 | -
5-Nucleotidase (dCMP) | dCMP + H2O => Deoxycytidine + phosphate | cytosol | 3.1.3.5, 3.1.3.89 | HMPREF1069_RS27185 or HMPREF1069_RS27180 or HMPREF1069_RS05785 or Bovatus_RS12840 | -
Deoxycytidine Deaminase | Deoxycytidine + H2O + H+ => Deoxyuridine + Ammonium | cytosol | 3.5.4.5 | (HMPREF1069_RS16410 or cdd) or HMPREF1069_RS16690 | -
5-Nucleotidase (CMP) | CMP + H2O => Cytidine + phosphate | cytosol | 3.1.3.5, 3.1.3.91 | HMPREF1069_RS27185 or HMPREF1069_RS27180 or HMPREF1069_RS05785 or Bovatus_RS12840 | -
Cytidine Deaminase | Cytidine + H2O + H+ => Ammonium + Uridine | cytosol | 3.5.4.5 | (cdd or HMPREF1069_RS16410) or HMPREF1069_RS16690 | -
5-Nucleotidase (dTMP) | dTMP + H2O => phosphate + Thymidine | cytosol | 3.1.3.35, 3.1.3.5, 3.1.3.89 | Bovatus_RS12840 or HMPREF1069_RS05785 or HMPREF1069_RS27185 or HMPREF1069_RS27180 | -